Pantothenate and CoA biosynthesis - Clostridium pasteurianum BC1
KEGG pathway cpas00770
Organism: Clostridium pasteurianum BC1 (Prokaryotes > Bacteria > Clostridia > Clostridium)
The steps and any description are KEGG's general ones. This genome's genes are matched to them by orthology.
Class: Metabolism > Metabolism of cofactors and vitamins

Pantothenate biosynthesis, valine/L-aspartate => pantothenate (module M00119, complete in this genome)
1) L-Valine <=> 3-Methyl-2-oxobutanoic acid. L-Valine + 2-Oxoglutarate <=> 3-Methyl-2-oxobutanoic acid + L-Glutamate (R01214, EC 2.6.1.42). Catalysed by branched-chain amino acid aminotransferase: Clopa_2981, Clopa_4784.
2) 3-Methyl-2-oxobutanoic acid => 2-Dehydropantoate. 5,10-Methylenetetrahydrofolate + 3-Methyl-2-oxobutanoic acid + H2O <=> Tetrahydrofolate + 2-Dehydropantoate (R01226, EC 2.1.2.11). Catalysed by 3-methyl-2-oxobutanoate hydroxymethyltransferase: Clopa_3978.
3) 2-Dehydropantoate <=> (R)-Pantoate. (R)-Pantoate + NADP+ <=> 2-Dehydropantoate + NADPH + H+ (R02472, EC 1.1.1.169). Catalysed by 2-dehydropantoate 2-reductase: Clopa_1125, Clopa_3581.
4) New starting compound: L-Aspartate => beta-Alanine. L-Aspartate <=> beta-Alanine + CO2 (R00489, EC 4.1.1.11). Catalysed by aspartate 1-decarboxylase: Clopa_3980.
5) (R)-Pantoate + beta-Alanine => Pantothenate. ATP + (R)-Pantoate + beta-Alanine <=> AMP + Diphosphate + Pantothenate (R02473, EC 6.3.2.1). Catalysed by pantoate--beta-alanine ligase: Clopa_3979.

Coenzyme A biosynthesis, pantothenate => CoA (module M00120, complete in this genome)
1) Pantothenate => D-4'-Phosphopantothenate. ATP + Pantothenate <=> ADP + D-4'-Phosphopantothenate (R03018, EC 2.7.1.33). Catalysed by type III pantothenate kinase: Clopa_4563.
2) D-4'-Phosphopantothenate => (R)-4'-Phosphopantothenoyl-L-cysteine. CTP + D-4'-Phosphopantothenate + L-Cysteine <=> CMP + Diphosphate + (R)-4'-Phosphopantothenoyl-L-cysteine (R04231, EC 6.3.2.5). Catalysed by phosphopantothenoylcysteine decarboxylase / phosphopantothenate---cysteine ligase: Clopa_2447.
3) (R)-4'-Phosphopantothenoyl-L-cysteine => Pantetheine 4'-phosphate. (R)-4'-Phosphopantothenoyl-L-cysteine <=> Pantetheine 4'-phosphate + CO2 (R03269, EC 4.1.1.36). Catalysed by phosphopantothenoylcysteine decarboxylase / phosphopantothenate---cysteine ligase: Clopa_2447.
4) Pantetheine 4'-phosphate <=> Dephospho-CoA. ATP + Pantetheine 4'-phosphate <=> Diphosphate + Dephospho-CoA (R03035, EC 2.7.7.3). Catalysed by pantetheine-phosphate adenylyltransferase: Clopa_2465.
5) Dephospho-CoA => CoA. ATP + Dephospho-CoA <=> ADP + CoA (R00130, EC 2.7.1.24). Catalysed by dephospho-CoA kinase: Clopa_2064.

Pyrimidine degradation, uracil => beta-alanine, thymine => 3-aminoisobutanoate (module M00046, partly present)
1) Uracil <=> 5,6-Dihydrouracil. 5,6-Dihydrouracil + NAD+ <=> Uracil + NADH + H+ (R00977, EC 1.3.1.1). Catalysed by dihydropyrimidine dehydrogenase (NAD+) subunit PreA: Clopa_1055.
2) 5,6-Dihydrouracil => 3-Ureidopropionate. 5,6-Dihydrouracil + H2O <=> 3-Ureidopropionate (R02269, EC 3.5.2.2). Catalysed by dihydropyrimidinase: Clopa_0433, Clopa_1053.
3) 3-Ureidopropionate => beta-Alanine. 3-Ureidopropionate + H2O <=> beta-Alanine + CO2 + Ammonia (R00905, EC 3.5.1.6). Catalysed by beta-ureidopropionase / N-carbamoyl-L-amino-acid hydrolase: Clopa_1051.
4) New starting compound: Thymine => (R)-5,6-Dihydrothymine. (R)-5,6-Dihydrothymine + NAD+ <=> Thymine + NADH + H+ (R11026, EC 1.3.1.1). Catalysed by dihydropyrimidine dehydrogenase (NAD+) subunit PreA: Clopa_1055.
5) (R)-5,6-Dihydrothymine => (R)-3-Ureidoisobutyrate. (R)-5,6-Dihydrothymine + H2O <=> (R)-3-Ureidoisobutyrate (R03055, EC 3.5.2.2). Catalysed by dihydropyrimidinase: Clopa_0433, Clopa_1053.
6) (R)-3-Ureidoisobutyrate => (R)-3-Amino-2-methylpropanoate. (R)-3-Ureidoisobutyrate + H2O <=> (R)-3-Amino-2-methylpropanoate + CO2 + Ammonia (R04666, EC 3.5.1.6). Catalysed by beta-ureidopropionase / N-carbamoyl-L-amino-acid hydrolase: Clopa_1051.

Further reactions
  3-Aminopropanal => beta-Alanine. 3-Aminopropanal + NAD+ + H2O <=> beta-Alanine + NADH + H+ (R00904, EC 1.2.1.3). Catalysed by aldehyde dehydrogenase (NAD+): Clopa_2141.
  CoA + Apo-[acyl-carrier protein] => Acyl-carrier protein + Adenosine 3',5'-bisphosphate. CoA + Apo-[acyl-carrier protein] <=> Adenosine 3',5'-bisphosphate + Acyl-carrier protein (R01625, EC 2.7.8.7, 2.7.8.-). Catalysed by holo-[acyl-carrier protein] synthase: Clopa_3610; 4'-phosphopantetheinyl transferase: Clopa_1307.
  Pyruvate => (S)-2-Acetolactate. (S)-2-Acetolactate + CO2 <=> 2 Pyruvate (R00226, EC 2.2.1.6). Catalysed by acetolactate synthase I/II/III large subunit: Clopa_1298, Clopa_2225, Clopa_4275; acetolactate synthase I/III small subunit: Clopa_1299.
  (S)-2-Acetolactate => (R)-2,3-Dihydroxy-3-methylbutanoate. (R)-2,3-Dihydroxy-3-methylbutanoate + NADP+ <=> (S)-2-Acetolactate + NADPH + H+ (R04439, EC 1.1.1.86). Catalysed by ketol-acid reductoisomerase: Clopa_2226.
  (R)-2,3-Dihydroxy-3-methylbutanoate => 3-Methyl-2-oxobutanoic acid. (R)-2,3-Dihydroxy-3-methylbutanoate <=> 3-Methyl-2-oxobutanoic acid + H2O (R04441, EC 4.2.1.9). Catalysed by dihydroxy-acid dehydratase: Clopa_0502, Clopa_4874.
  Pantetheine => Pantetheine 4'-phosphate. ATP + Pantetheine <=> ADP + Pantetheine 4'-phosphate (R02971, EC 2.7.1.33). Catalysed by type III pantothenate kinase: Clopa_4563.
  N-((R)-Pantothenoyl)-L-cysteine => (R)-4'-Phosphopantothenoyl-L-cysteine. ATP + N-((R)-Pantothenoyl)-L-cysteine <=> ADP + (R)-4'-Phosphopantothenoyl-L-cysteine (R04391, EC 2.7.1.33). Catalysed by type III pantothenate kinase: Clopa_4563.

Modules complete in this genome
  Valine/isoleucine biosynthesis, pyruvate => valine / 2-oxobutanoate => isoleucine (M00019)
  Pantothenate biosynthesis, valine/L-aspartate => pantothenate (M00119)
  Coenzyme A biosynthesis, pantothenate => CoA (M00120)
